One subsystem of filtered-Reactions.tbl (DriesClose/Validation-PaRMMoSaHN), a genome-scale metabolic model of an organism or community that the file does not name: 15 reactions and 2 genes.

1. cellobiose glucohydrolase, EC 3.2.1.21
   H2O + CELB => 2 beta-D-Glucose  (cytosol)
   Genes: KMAKEL_01810 or KMAKEL_02920

2. cellobiose glucohydrolase, EC 3.2.1.21
   H2O + CELB => 2 D-Glucose  (cytosol)
   Genes: KMAKEL_01810 or KMAKEL_02920

3. beta-glucosidase (methyl-alpha-D-glucoside), EC 3.2.1.21
   H2O + alpha-Methyl-D-glucoside <=> D-Glucose + Methanol  (cytosol)
   Genes: KMAKEL_01810 or KMAKEL_02920

4. beta-glucosidase, EC 3.2.1.21
   H2O + beta-Methylglucoside <=> D-Glucose + Methanol  (cytosol)
   Genes: KMAKEL_01810 or KMAKEL_02920

5. beta-D-Glucosyl-2-coumarinate glucohydrolase, EC 3.2.1.21
   H2O + beta-D-Glucosyl-2-coumarinate => D-Glucose + 2-Coumarinate  (cytosol)
   Genes: KMAKEL_01810 or KMAKEL_02920

6. D-Glucoside glucohydrolase, EC 3.2.1.21
   H2O + D-Glucoside => D-Glucose + ROH  (cytosol)
   Genes: KMAKEL_01810 or KMAKEL_02920

7. Cyanoglycoside glucohydrolase, EC 3.2.1.21
   H2O + Cyanoglycoside => D-Glucose + Cyanohydrin  (cytosol)
   Genes: KMAKEL_01810 or KMAKEL_02920

8. cellobiose glucohydrolase, EC 3.2.1.21
   H2O + beta-Cellobiose => 2 beta-D-Glucose  (cytosol)
   Genes: KMAKEL_01810 or KMAKEL_02920

9. cellobiose glucohydrolase, EC 3.2.1.21
   H2O + alpha-Cellobiose => 2 ALPHA-D-GLUCOSE  (cytosol)
   Genes: KMAKEL_01810 or KMAKEL_02920

10. Cyanoglycoside glucohydrolase, EC 3.2.1.21
   H2O + Cyanoglycoside => beta-D-Glucose + Cyanohydrin  (cytosol)
   Genes: KMAKEL_01810 or KMAKEL_02920

11. Cyanoglycoside glucohydrolase, EC 3.2.1.21
   H2O + Cyanoglycoside => Cyanohydrin + ALPHA-D-GLUCOSE  (cytosol)
   Genes: KMAKEL_01810 or KMAKEL_02920

12. beta-D-Glucosyl-2-coumarinate glucohydrolase, EC 3.2.1.21
   H2O + beta-D-Glucosyl-2-coumarinate => beta-D-Glucose + 2-Coumarinate  (cytosol)
   Genes: KMAKEL_01810 or KMAKEL_02920

13. beta-D-Glucosyl-2-coumarinate glucohydrolase, EC 3.2.1.21
   H2O + beta-D-Glucosyl-2-coumarinate => 2-Coumarinate + ALPHA-D-GLUCOSE  (cytosol)
   Genes: KMAKEL_01810 or KMAKEL_02920

14. 1,4-beta-D-Glucan glucohydrolase, EC 3.2.1.21
   H2O + Cellulose => beta-D-Glucose  (cytosol)
   Genes: KMAKEL_01810 or KMAKEL_02920

15. Extracellular cellulose degradation, EC 3.2.1.21
   499 H2O + Cellulose-e0 => 500 D-Glucose  (extracellular space)
   Genes: KMAKEL_01810 or KMAKEL_02920

Subsystem: linustatin bioactivation